Biotin metabolism in an organism or community that the file does not name
Subsystem of Aliivibrio_sp_A26_bc70_testmultiplegenomes (TheMEMOLab/SalmonMicrobialGenomeAtlas_SMGA), a genome-scale metabolic model of an organism or community that the file does not name. It holds 7 reactions and 6 genes.
The model file names no subsystems; reactions are grouped by the subsystem or pathway that their identifiers have in BiGG, VMH, KEGG or MetaCyc, so a group may be only a fragment of its pathway.

- H+ + L-Alanine + Pimeloyl-CoA → CO2 + CoA + 8-Amino-7-oxononanoate in the cytosol. 6 Carboxyhexanoyl CoA L alanine C carboxyhexanoyltransferase decarboxylating (EC 2.3.1.47), encoded by Aliivibrio_sp._A26_bc70__testmultiplegenomes.RAST.CDS.3200.
- S-Adenosyl-L-methionine + 8-Amino-7-oxononanoate ⇌ S-Adenosyl-4-methylthio-2-oxobutanoate + 7,8-Diaminononanoate in the cytosol. S Adenosyl L methionine 8 amino 7 oxononanoate aminotransferase (EC 2.6.1.62), encoded by Aliivibrio_sp._A26_bc70__testmultiplegenomes.RAST.CDS.3198.
- ATP + CO2 + 7,8-Diaminononanoate → 3 H+ + ADP + Phosphate + Dethiobiotin in the cytosol. 7 8 Diaminononanoate carbon dioxide cyclo ligase (EC 6.3.3.3), encoded by Aliivibrio_sp._A26_bc70__testmultiplegenomes.RAST.CDS.3202.
- H+ + NADPH + D-biotin d-sulfoxide → H2O + NADP+ + Biotin in the cytosol. Biotin sulfoxide reductase, encoded by Aliivibrio_sp._A26_bc70__testmultiplegenomes.RAST.CDS.2969 or Aliivibrio_sp._A26_bc70__testmultiplegenomes.RAST.CDS.2969.
- ATP + Biotin → Diphosphate + Biotinyl 5 AMP in the cytosol. biotin CoA ligase AMP forming (EC 6.2.1.11, 6.3.4.10, 6.3.4.11), encoded by Aliivibrio_sp._A26_bc70__testmultiplegenomes.RAST.CDS.256.
- Biotinyl 5 AMP + Apocarboxylase (Lys residue) ⇌ H+ + AMP + Holocarboxylase (biotin covalent bound to Lys residue of apoC) in the cytosol. Biotinyl 5 AMP apo carboxylase ligase AMP forming (EC 6.3.4.10, 6.3.4.11, 6.3.4.15), encoded by Aliivibrio_sp._A26_bc70__testmultiplegenomes.RAST.CDS.256.
- H2O + O-[S-(6-methoxycarbonylhexanoyl)pantetheine-4'-phosphoryl]-L-serine(1-) residue ⇌ Methanol + 7-Hydroxy-7-oxoheptanoyl-[acyl-carrier protein] in the cytosol. pimelyl acyl carrier protein methyl ester hydrolase (EC 3.1.1.85), encoded by Aliivibrio_sp._A26_bc70__testmultiplegenomes.RAST.CDS.3.

Genes: Aliivibrio_sp._A26_bc70__testmultiplegenomes.RAST.CDS.256, Aliivibrio_sp._A26_bc70__testmultiplegenomes.RAST.CDS.3202, Aliivibrio_sp._A26_bc70__testmultiplegenomes.RAST.CDS.3200, Aliivibrio_sp._A26_bc70__testmultiplegenomes.RAST.CDS.3198, Aliivibrio_sp._A26_bc70__testmultiplegenomes.RAST.CDS.2969, Aliivibrio_sp._A26_bc70__testmultiplegenomes.RAST.CDS.3